Path2Models BMID000000141187: Aminoacyl-tRNA biosynthesis
Organism: Synechococcus sp. (strain CC9902)
26 reactions and 48 genes.
The model assigns no subsystems; reactions are grouped by the KEGG pathway of their KEGG reaction, so a group may be only a fragment of its pathway. Arrows are two-way because the pipeline did not curate directions.

- (6S)-5,6,7,8-tetrahydrofolate + N-formylmethionyl-tRNA(fMet) ⇌ 10-formyltetrahydrofolate(2-) + Met-tRNA(Met) in the intracellular. 10-Formyltetrahydrofolate:L-methionyl-tRNA N-formyltransferase (EC 2.1.2.9), encoded by Syncc9902_1168.
- H(+) + diphosphate(3-) + AMP + Met-tRNA(Met) ⇌ ATP + L-methionine zwitterion + tRNA(Met) in the intracellular. L-Methionine:tRNAMet ligase (AMP-forming) (EC 6.1.1.10), encoded by Syncc9902_1140 or MetaCyc_GJCI_1151_MONOMER.
- H(+) + ATP + L-cysteine zwitterion + tRNA(Cys) ⇌ diphosphate(3-) + AMP + L-cysteinyl-tRNA(Cys) in the intracellular. L-Cysteine:tRNA(Cys) ligase (AMP-forming) (EC 6.1.1.16), encoded by Syncc9902_0692 or MetaCyc_GJCI_702_MONOMER.
- ATP + L-glutamate + tRNA(Glu) ⇌ diphosphate(3-) + AMP + L-glutamyl-tRNA(Glu) in the intracellular. L-glutamate:tRNA(Glu) ligase (AMP-forming) (EC 6.1.1.17, 6.1.1.24), encoded by Syncc9902_0580 or Syncc9902_1719 or MetaCyc_GJCI_1737_MONOMER.
- H2O + ATP + L-glutamine zwitterion + L-glutamyl-tRNA(Glu) ⇌ 2 H(+) + ADP + L-glutamate + Gln-tRNA(Gln) + phosphate in the intracellular. Glu-tRNA(Gln):L-glutamine amido-ligase(ADP-forming) (EC 6.3.5.7), encoded by Syncc9902_1302 or Syncc9902_2057 or Syncc9902_2169 or MetaCyc_GJCI_2091_MONOMER or MetaCyc_GJCI_2204_MONOMER.
- H(+) + diphosphate(3-) + AMP + Gln-tRNA(Gln) ⇌ ATP + L-glutamine zwitterion + tRNA(Gln) in the intracellular. L-Glutamine:tRNA(Gln) ligase (AMP-forming) (EC 6.1.1.18), no gene assigned.
- H2O + ATP + L-glutamine zwitterion + L-aspartyl-tRNA(Asn) ⇌ 2 H(+) + ADP + L-glutamate + Asn-tRNA(Asn) + phosphate in the intracellular. Asp-tRNA(Asn):L-glutamine amido-ligase (ADP-forming) (EC 6.3.5.6), encoded by Syncc9902_1302 or Syncc9902_2057 or Syncc9902_2169.
- H(+) + diphosphate(3-) + AMP + Asn-tRNA(Asn) ⇌ L-asparagine zwitterion + ATP + tRNA(Asn) in the intracellular. L-Asparagine:tRNA(Asn) ligase (AMP-forming) (EC 6.1.1.22), no gene assigned.
- H(+) + ATP + tRNA(Gln) + L-glutamate ⇌ diphosphate(3-) + AMP + L-glutamyl-tRNA(Glu) in the intracellular. L-Glutamate:tRNA(Gln) ligase (AMP-forming) (EC 6.1.1.24), encoded by MetaCyc_GJCI_1737_MONOMER.
- H(+) + diphosphate(3-) + AMP + L-isoleucyl-tRNA(Ile) ⇌ L-isoleucine zwitterion + ATP + tRNA(Ile) in the intracellular. L-Isoleucine:tRNA(Ile) ligase (AMP-forming) (EC 6.1.1.5), encoded by Syncc9902_2060 or MetaCyc_GJCI_2095_MONOMER.
- H(+) + diphosphate(3-) + AMP + L-histidyl-tRNA(His) ⇌ L-histidine zwitterion + ATP + tRNA(His) in the intracellular. L-Histidine:tRNA(His) ligase (AMP-forming) (EC 6.1.1.21), encoded by Syncc9902_0220 or MetaCyc_GJCI_223_MONOMER or MetaCyc_GJCI_1095_MONOMER.
- H(+) + diphosphate(3-) + AMP + L-phenylalanyl-tRNA(Phe) ⇌ ATP + tRNA(Phe) + L-phenylalanine in the intracellular. L-Phenylalanine:tRNA(Ala) ligase (AMP-forming) (EC 6.1.1.20), encoded by Syncc9902_1135 or Syncc9902_1498 or MetaCyc_GJCI_1146_MONOMER or MetaCyc_GJCI_1510_MONOMER.
- 2 H(+) + diphosphate(3-) + AMP + Arg-tRNA(Arg) ⇌ ATP + L-argininium(1+) + tRNA(Arg) in the intracellular. L-Arginine:tRNA(Arg) ligase (AMP-forming) (EC 6.1.1.19), encoded by Syncc9902_2134 or MetaCyc_GJCI_2169_MONOMER.
- H(+) + diphosphate(3-) + AMP + glycyl-tRNA(Gly) ⇌ glycine + ATP + tRNA(Gly) in the intracellular. glycine:tRNA(Gly) ligase (AMP-forming) (EC 6.1.1.14), encoded by Syncc9902_1241 or Syncc9902_1561 or MetaCyc_GJCI_1254_MONOMER or MetaCyc_GJCI_1577_MONOMER.
- ATP + L-aspartate(1-) + tRNA(Asp) ⇌ diphosphate(3-) + AMP + L-aspartyl-tRNA(Asn) in the intracellular. L-Aspartate:tRNA(Asp) ligase (AMP-forming) (EC 6.1.1.12, 6.1.1.23), encoded by Syncc9902_2233 or MetaCyc_GJCI_2269_MONOMER.
- H(+) + diphosphate(3-) + AMP + L-seryl-tRNA(Ser) ⇌ ATP + L-serine + tRNA(Ser) in the intracellular. L-Serine:tRNA(Ser) ligase (AMP-forming) (EC 6.1.1.11), encoded by Syncc9902_1791 or MetaCyc_GJCI_1809_MONOMER.
- H(+) + ATP + L-serine + tRNA(Sec) ⇌ diphosphate(3-) + AMP + L-seryl-tRNA(Sec) in the intracellular. L-serine:tRNASec ligase (AMP-forming) (EC 6.1.1.11), encoded by Syncc9902_1791 or MetaCyc_GJCI_1809_MONOMER.
- H(+) + diphosphate(3-) + AMP + L-valyl-tRNA(Val) ⇌ L-valine zwitterion + ATP + tRNA(Val) in the intracellular. L-Valine:tRNAVal ligase (AMP-forming) (EC 6.1.1.9), encoded by Syncc9902_2213 or MetaCyc_GJCI_2248_MONOMER.
- H(+) + diphosphate(3-) + AMP + Ala-tRNA(Ala) ⇌ ATP + L-alanine zwitterion + tRNA(Ala) in the intracellular. L-Alanine:tRNA(Ala) ligase (AMP-forming) (EC 6.1.1.7), encoded by Syncc9902_2173 or MetaCyc_GJCI_2208_MONOMER.
- H(+) + ATP + L-lysinium(1+) + MNXM95609 ⇌ diphosphate(3-) + AMP + L-lysyl-tRNA(Lys) in the intracellular. L-Lysine:tRNALys ligase (AMP-forming) (EC 6.1.1.6), encoded by Syncc9902_0154 or MetaCyc_GJCI_156_MONOMER.
- H(+) + diphosphate(3-) + AMP + Leu-tRNA(Leu) ⇌ L-leucine zwitterion + ATP + tRNA(Leu) in the intracellular. L-Leucine:tRNA(Leu) ligase (AMP-forming) (EC 6.1.1.4), encoded by Syncc9902_1106 or MetaCyc_GJCI_1117_MONOMER.
- H(+) + diphosphate(3-) + AMP + L-threonyl-tRNA(Thr) ⇌ L-threonine zwitterion + ATP + tRNA(Thr) in the intracellular. L-Threonine:tRNA(Thr) ligase (AMP-forming) (EC 6.1.1.3), encoded by Syncc9902_0935 or MetaCyc_GJCI_947_MONOMER.
- H(+) + diphosphate(3-) + AMP + L-tryptophyl-tRNA(Trp) ⇌ ATP + tRNA(Trp) + L-tryptophan zwitterion in the intracellular. L-Tryptophan -tRNA(Trp) ligase (AMP-forming) (EC 6.1.1.2), encoded by Syncc9902_0938 or MetaCyc_GJCI_950_MONOMER.
- H(+) + diphosphate(3-) + AMP + L-tyrosyl-tRNA(Tyr) ⇌ ATP + L-tyrosine zwitterion + tRNA(Tyr) in the intracellular. L-Tyrosine:tRNA(Tyr) ligase (AMP-forming) (EC 6.1.1.1), encoded by Syncc9902_0567 or MetaCyc_GJCI_575_MONOMER.
- H(+) + diphosphate(3-) + AMP + L-prolyl-tRNA(Pro) ⇌ L-proline + ATP + tRNA(Pro) in the intracellular. L-proline:tRNA(Pro) ligase (AMP-forming) (EC 6.1.1.15), encoded by Syncc9902_1665 or MetaCyc_GJCI_1681_MONOMER.
- H(+) + phosphate + L-selenocysteinyl-tRNA(Sec) ⇌ selenophosphate + L-seryl-tRNA(Sec) in the intracellular. selenophosphate:L-seryl-tRNASec selenium transferase (EC 2.9.1.1), no gene assigned.